thymine degradation in [Clostridium] innocuum
Subsystem of I46 (AGStecher/OMM12-Resource), a genome-scale metabolic model of [Clostridium] innocuum. It holds 8 reactions and 2 genes.

1. N-Carbamoyl-beta-alanine amidohydrolase (rxn00654_c0), EC 3.5.1.6
   H2O + 2 H+ + 3-Ureidopropanoate => CO2 + NH3 + beta-Alanine  (cytosol)
   Genes: QQR24999_1

2. 5,6-Dihydrouracil:NADP+ oxidoreductase (rxn00720_c0), EC 1.3.1.2
   NADP + Hydrouracil <=> H+ + NADPH + Uracil  (cytosol)
   Genes: QQR26477_1

3. 5,6-Dihydrothymine:NADP+ oxidoreductase (rxn01028_c0), EC 1.3.1.2
   NADP + Dihydrothymine <=> H+ + NADPH + Thymine  (cytosol)
   Genes: QQR26477_1

4. 3-Ureidoisobutyrate amidohydrolase (rxn03188_c0), EC 3.5.1.6
   H2O + 2 H+ + 3-Ureidoisobutyrate => CO2 + NH3 + 3-Aminoisobutanoate  (cytosol)
   Genes: QQR24999_1

5. 5,6-dihydro-5-fluorouracil:NADP+ 5-oxidoreductase (rxn11754_c0), EC 1.3.1.2
   H+ + NADPH + 5-FU <=> NADP + 5-Fluorodihydrouracil  (cytosol)
   Genes: QQR26477_1

6. alpha-fluoro-beta-ureidopropionic acid amidohydrolase (rxn11756_c0), EC 3.5.1.6
   H2O + 2 H+ + 2-Fluoro-3-ureidopropionic acid => CO2 + NH3 + alpha-Fluoro-beta-alanine  (cytosol)
   Genes: QQR24999_1

7. 3-Ureidoisobutyrate amidohydrolase (rxn15489_c0), EC 3.5.1.6
   H2O + 2 H+ + 3-Ureidoisobutyrate => CO2 + NH3 + D-3-Amino-isobutanoate  (cytosol)
   Genes: QQR24999_1

8. 3-Ureidoisobutyrate amidohydrolase (rxn15490_c0), EC 3.5.1.6
   H2O + 2 H+ + 3-Ureidoisobutyrate => CO2 + NH3 + L-3-Amino-isobutyrate  (cytosol)
   Genes: QQR24999_1